Reactions with no subsystem in Clostridium difficile (strain R20291) (part 2 of 4)
Subsystem of Path2Models BMID000000141894, a genome-scale metabolic model of Clostridium difficile (strain R20291). It holds 658 reactions and 409 genes.

reaction | equation | compartment | EC | gene rule | PMID
MNXR22038_i | H(+) + a reduced hydrogenase 3 + CO(2) ⇌ an oxidized hydrogenase 3 + formate | intracellular | - | MetaCyc_GJP4_773_MONOMER or MetaCyc_GJP4_2163_MONOMER | -
MNXR22734_i | ADP + an N10-formyl-tetrahydrofolate + phosphate ⇌ a tetrahydrofolate-glutamate + ATP + formate | intracellular | 6.3.4.3 | MetaCyc_GJP4_719_MONOMER | -
MNXR2552_i: glycinamide ribonucleotide transformylase | H(+) + N(2)-formyl-N(1)-(5-phospho-D-ribosyl)glycinamide(2-) + ADP + phosphate ⇌ ATP + formate + N(1)-(5-phospho-D-ribosyl)glycinamide(1-) | intracellular | 2.1.2.- | MetaCyc_GJP4_290_MONOMER | -
MNXR2834_i: GTP 7,8-8,9-dihydrolase | H2O + GTP ⇌ H(+) + formate + 7,8-dihydroneopterin 3'-triphosphate(4-) | intracellular | 3.5.4.16 | MetaCyc_GJP4_1378_MONOMER | -
MNXR7342_i: Formyl-L-methionyl peptide amidohydrolase | H2O + formyl-L-methionyl peptide ⇌ H(+) + formate + methionyl peptide | intracellular | 3.5.1.88 | MetaCyc_GJP4_1732_MONOMER or MetaCyc_GJP4_2548_MONOMER | -
MNXR37108_i | a tetrahydrofolate-glutamate + ATP + L-glutamate ⇌ a tetrahydrofolate-glutamate + ADP + phosphate | intracellular | 6.3.2.17 | MetaCyc_GJP4_3191_MONOMER | -
MNXR20356_i | H(+) + an oxidized flavodoxin + NADPH ⇌ a reduced flavodoxin + NADP(+) | intracellular | 1.18.1.2 | MetaCyc_GJP4_1465_MONOMER | -
MNXR62120_i | H2O + 2'-deoxyribonucleoside triphosphate + an oxidized flavodoxin ⇌ a reduced flavodoxin + ribonucleoside triphosphate | intracellular | - | MetaCyc_GJP4_165_MONOMER | -
MNXR24363_i | H2O + dCTP(3-) + an oxidized flavodoxin ⇌ a reduced flavodoxin + CTP(3-) | intracellular | - | - | -
MNXR24364_i | H2O + an oxidized flavodoxin + dUTP(3-) ⇌ UTP (3-) + a reduced flavodoxin | intracellular | - | - | -
MNXR24365_i | H2O + dATP + an oxidized flavodoxin ⇌ ATP + a reduced flavodoxin | intracellular | - | - | -
MNXR24366_i | H2O + dGTP(3-) + an oxidized flavodoxin ⇌ a reduced flavodoxin + GTP | intracellular | - | - | -
MNXR20673_i | H(+) + CoA + pyruvate + an oxidized flavodoxin ⇌ CO(2) + acetyl-CoA(4-) + a reduced flavodoxin | intracellular | 1.2.99.- | MetaCyc_GJP4_2647_MONOMER | -
MNXR9077_i: acetyl-CoA:acetoin O-acetyltransferase | H(+) + NADH(2-) + acetyl-CoA(4-) + acetaldehyde ⇌ CoA + acetoin + NAD(+) | intracellular | 2.3.1.190 | MetaCyc_GJP4_79_MONOMER or MetaCyc_GJP4_80_MONOMER | -
MNXR26379_i | 2 H(+) + NADH(2-) + urate ⇌ 9H-xanthine + H2O + NAD(+) | intracellular | 1.17.1.4 | MetaCyc_GJP4_2072_MONOMER | -
MNXR11142_i | H(+) + NADH(2-) + D-proline zwitterion ⇌ 5-aminopentanoate + NAD(+) | intracellular | 1.21.4.-, 1.21.4.1 | - | -
RXN-13872 | NAD(+) ⇌ cyclic ADP-ribose: C15H20N5O13P2 + nicotinamide | intracellular | - | - | -
MNXR37395_i: NAD+:peptide-diphthamide N-(ADP-D-ribosyl)transferase | NAD(+) + diphthamide in eEF-2 ⇌ ADP-ribosyl diphthamide + nicotinamide | intracellular | 2.4.2.36 | MetaCyc_GJP4_2568_MONOMER | -
MNXR61596_i | NADP(+) + L-argininium(1+) ⇌ a protein-Nω-(ADP-D-ribosyl)-L-arginine + nicotinamide | intracellular | 2.4.2.31 | MetaCyc_GJP4_2568_MONOMER | -
RXN-13873 | cyclic ADP-ribose: C15H20N5O13P2 + H2O ⇌ ADP-D-ribose + H(+) | intracellular | - | - | -
MNXR24110_i | H(+) + NADH(2-) + a [pyruvate dehydrogenase E2 protein] N6-lipoyl-L-lysine ⇌ a [pyruvate dehydrogenase E2 protein] N6-dihydrolipoyl-L-lysine + NAD(+) | intracellular | 1.8.1.4 | - | -
MNXR24111_i | CoA + a [pyruvate dehydrogenase E2 protein] N6-S-acetyldihydrolipoyl-L-lysine ⇌ a [pyruvate dehydrogenase E2 protein] N6-dihydrolipoyl-L-lysine + acetyl-CoA(4-) | intracellular | 2.3.1.12 | - | -
MNXR7792_i: Acetyl-CoA:chloramphenicol O3-acetyltransferase | CoA + chloramphenicol 3-acetate ⇌ acetyl-CoA(4-) + chloramphenicol | intracellular | 2.3.1.28 | MetaCyc_GJP4_3548_MONOMER | -
MNXR1597_i | H(+) + CoA + N(1)-acetylsperminium(3+) ⇌ acetyl-CoA(4-) + spermine(4+) | intracellular | 2.3.1.57, 2.6.1.29 | MetaCyc_GJP4_1130_MONOMER | -
MNXR20296_i | H(+) + CoA + Aliphatic-N-Acetyl-Diamines ⇌ an aliphatic α,ω-diamine + acetyl-CoA(4-) | intracellular | 2.3.1.57 | MetaCyc_GJP4_1130_MONOMER | -
MNXR4886_i | H(+) + CoA + N(1)-acetylspermidine ⇌ spermidine(3+) + acetyl-CoA(4-) | intracellular | 2.3.1.57 | - | -
MNXR19386_i | CoA + CO(2) + an acetoacetyl-[acp] ⇌ acetyl-CoA(4-) + a malonyl-[acp] | intracellular | 2.3.1.180 | MetaCyc_GJP4_1097_MONOMER or MetaCyc_GJP4_1102_MONOMER | -
MNXR37315_i | a 3-oxo-cis-Δ7-tetradecenoyl-[acp] + CO(2) + holo-[acyl-carrier protein] ⇌ a cis-Δ5-dodecenoyl-[acp] + a malonyl-[acp] | intracellular | 2.3.1.41 | - | -
MNXR24132_i | H(+) + a trans-Δ3-cis-Δ5-dodecenoyl-[acp] + NADPH ⇌ a cis-Δ5-dodecenoyl-[acp] + NADP(+) | intracellular | 1.3.1.10 | - | -
MNXR62516_i | H(+) + H(+) + apo-4'-lycopenoate + NADPH ⇌ apo-4'-lycopenal + H2O + NADP(+) | intracellular | 1.2.1.- | MetaCyc_GJP4_2191_MONOMER | -
RXN-14023 | glycolaldehyde + H(+) + NADPH ⇌ ethylene glycol + NADP(+) | intracellular | - | MetaCyc_GJP4_2191_MONOMER | -
MNXR64079_i | H(+) + a cis,cis-delta17,29-3-oxo-C48:2-[acp] + NADPH ⇌ a cis,cis-delta17,29-3-hydroxyC48:2-[acp] + NADP(+) | intracellular | 1.1.1.100 | MetaCyc_GJP4_1100_MONOMER | -
MNXR64035_i | H(+) + a cis-delta9-3-oxo-C28:1-[acp] + NADPH ⇌ a cis-delta9-3-hydroxyC28:1-[acp] + NADP(+) | intracellular | 1.1.1.100 | MetaCyc_GJP4_1100_MONOMER | -
MNXR64021_i | H(+) + a cis-delta11-3-oxo-C30:1-[acp] + NADPH ⇌ a cis-delta11-3-hydroxyC30:1-[acp] + NADP(+) | intracellular | 1.1.1.100 | MetaCyc_GJP4_1100_MONOMER | -
MNXR23882_i | H(+) + NADPH + a 3-oxo-palmitoyl-[acp] ⇌ an (R)-3-hydroxypalmitoyl-[acp] + NADP(+) | intracellular | 1.1.1.100 | MetaCyc_GJP4_1100_MONOMER | -
MNXR20008_i | H2O + a trans hexadecenoyl-[acp] ⇌ an (R)-3-hydroxypalmitoyl-[acp] | intracellular | 4.2.1.59 | - | -
MNXR64043_i | H(+) + a cis-delta21-3-oxo-C40:1-[acp] + NADPH ⇌ a cis-delta21-3-hydroxyC40:1-[acp] + NADP(+) | intracellular | 1.1.1.100 | MetaCyc_GJP4_1100_MONOMER | -
MNXR64012_i | H(+) + a cis-delta19-3-oxo-C38:1-[acp] + NADPH ⇌ a cis-delta19-3-hydroxyC38:1-[acp] + NADP(+) | intracellular | 1.1.1.100 | MetaCyc_GJP4_1100_MONOMER | -
MNXR64031_i | H(+) + a cis,cis-delta13,25-3-oxo-C44:2-[acp] + NADPH ⇌ a cis,cis-delta13,25-3-hydroxyC44:2-[acp] + NADP(+) | intracellular | 1.1.1.100 | MetaCyc_GJP4_1100_MONOMER | -
MNXR20967_i | H(+) + a trans-Δ3-cis-Δ7-tetradecenoyl-[acp] + NADPH ⇌ a cis-Δ7-tetradecenoyl-[acp] + NADP(+) | intracellular | 1.3.1.10 | - | -
MNXR37316_i | a 3-oxo-cis-Δ9-hexadecenoyl-[acp] + CO(2) + holo-[acyl-carrier protein] ⇌ a cis-Δ7-tetradecenoyl-[acp] + a malonyl-[acp] | intracellular | 2.3.1.41 | - | -
RXN3O-1803 | a palmitoyl-[acp] + a malonyl-[acp] ⇌ a 3-oxo-stearoyl-[acp] + CO(2) + holo-[acyl-carrier protein] | intracellular | - | - | -
MNXR23932_i | H(+) + a 3-oxo-stearoyl-[acp] + NADPH ⇌ a (R)-3-hydroxystearoyl-[acp] + NADP(+) | intracellular | 1.1.1.100 | MetaCyc_GJP4_1100_MONOMER | -
MNXR23892_i | H(+) + a 3-oxo-cis-vaccenoyl-[acp] + NADPH ⇌ a (R)-3-hydroxy-cis-vaccenoyl-[acp] + NADP(+) | intracellular | 1.1.1.100 | MetaCyc_GJP4_1100_MONOMER | -
MNXR23893_i | a (R)-3-hydroxy-cis-vaccenoyl-[acp] ⇌ a cis-vaccen-2-enoyl-[acp] + H2O | intracellular | 4.2.1.59 | - | -
MNXR23894_i | H(+) + a cis-vaccen-2-enoyl-[acp] + NADPH ⇌ a cis-vaccenoyl-[acp] + NADP(+) | intracellular | - | - | -
MNXR37890_i | H(+) + cis-vaccenate + holo-[acyl-carrier protein] ⇌ a cis-vaccenoyl-[acp] + H2O | intracellular | 3.1.2.14 | - | -
MNXR20971_i | H(+) + a trans-Δ3-cis-Δ9-hexadecenoyl-[acp] + NADPH ⇌ NADP(+) + a palmitoleoyl-[acp] | intracellular | 1.3.1.10 | - | -
MNXR37888_i | H2O + a palmitoleoyl-[acp] ⇌ H(+) + holo-[acyl-carrier protein] + palmitoleate | intracellular | 3.1.2.14 | - | -
MNXR36778_i | a 3-oxo-cis-vaccenoyl-[acp] + CO(2) + holo-[acyl-carrier protein] ⇌ a palmitoleoyl-[acp] + a malonyl-[acp] | intracellular | 2.3.1.179 | - | -
MNXR62017_i | H(+) + holo-[acyl-carrier protein] + malonyl-CoA ⇌ CoA + a malonyl-[acp] | intracellular | 2.3.1.39 | MetaCyc_GJP4_1099_MONOMER | -
MNXR62388_i | a 3-oxo-glutaryl-[acp] methyl ester + CoA + CO(2) ⇌ a malonyl-[acp] + malonyl-CoA methyl ester | intracellular | 2.3.1.180 | MetaCyc_GJP4_1097_MONOMER | -
MNXR61130_i: acyl-ACP:sn-glycerol-3-phosphate 1-O-acyltransferase | sn-glycerol 3-phosphate(2-) + acyl-[acyl-carrier protein] ⇌ 1-acyl-sn-glycerol 3-phosphate + holo-[acyl-carrier protein] | intracellular | 2.3.1.15 | MetaCyc_GJP4_1096_MONOMER | -
MNXR37479_i | intracellular S0 + holo-[acyl-carrier protein] ⇌ a perthiol + intracellular S0 | intracellular | - | - | -
MNXR37480_i | a DsrEFH complex + a perthiol ⇌ [DsrEFH complex] persulfide + holo-[acyl-carrier protein] | intracellular | - | - | -
MNXR21810_i | a DsrEFH complex + [DsrC] persulfide ⇌ [DsrEFH complex] persulfide + a DsrC sulfur carrier protein | intracellular | - | - | -
MNXR21790_i | 3 H2O + [DsrC] persulfide ⇌ HSO(3)(-) + a DsrC sulfur carrier protein | intracellular | 1.8.99.1 | MetaCyc_GJP4_2400_MONOMER | -
MNXR21792_i | a DsrC protein with an intramolecular disulfide bond ⇌ a DsrC sulfur carrier protein | intracellular | - | - | -
MNXR15807_i: O3-acetyl-L-serine:thiosulfate 2-amino-2-carboxyethyltransferase (reducing, L-cysteine-forming) | H(+) + thioredoxin + trioxidosulfanidosulfate(1-) + O-acetyl-L-serine zwitterion ⇌ thioredoxin disulfide + acetate + L-cysteine zwitterion + HSO(3)(-) | intracellular | 2.5.1.47, 2.5.1.49, 4.2.99.8 | CDR20291_1492 or CDR20291_1562 or CDR20291_1719 | -
MNXR35585_i: phenyl acetate acetylhydrolase | H2O + phenyl acetate ⇌ H(+) + acetate + phenol | intracellular | 3.1.1.2 | MetaCyc_GJP4_1553_MONOMER | -
MNXR15376_i: O3-Acetyl-L-serine acetate-lyase (adding hydrogen sulfide) | 2 H(+) + acetate + L-selenocysteine zwitterion ⇌ H(+) + O-acetyl-L-serine zwitterion + hydrogen selenide | intracellular | 2.5.1.47 | MetaCyc_GJP4_1572_MONOMER or MetaCyc_GJP4_1643_MONOMER or MetaCyc_GJP4_2464_MONOMER or MetaCyc_GJP4_3589_MONOMER | -
MNXR585_i: O-acetyl-L-homoserine:methanethiol 3-amino-3-carboxypropyltransferase | H(+) + acetate + L-methionine zwitterion ⇌ methanethiol + O-acetyl-L-homoserine zwitterion | intracellular | 2.5.1.49, 4.2.99.10 | MetaCyc_GJP4_1800_MONOMER | -
RXN-14007 | 1-methylthio-xylulose 5-phosphate: C6H11O7PS + 2 H(+) ⇌ 1-deoxy-D-xylulose 5-phosphate(2-) + methanethiol | intracellular | - | - | -
MNXR21031_i | (5-hydroxyindol-3-yl)acetaldehyde + L-cysteine zwitterion ⇌ 5-hydroxyindole thiazolidine carboxylate + H2O | intracellular | - | - | -
MNXR49832_i | L-cysteine zwitterion + a [ThiI sulfur-carrier protein]-L-cysteine ⇌ a [ThiI sulfur-carrier protein]-S-sulfanylcysteine + L-alanine zwitterion | intracellular | 2.8.1.7 | MetaCyc_GJP4_756_MONOMER or MetaCyc_GJP4_1199_MONOMER | -
MNXR24016_i | a ThiI sulfur-carrier protein + AMP + a thiocarboxy-adenylated-[ThiS-Protein] ⇌ a [ThiI sulfur-carrier protein]-S-sulfanylcysteine + a carboxy-adenylated-[ThiS sulfur-carrier protein] | intracellular | - | - | -
MNXR62633_i | H(+) + L-cysteine zwitterion + a sulfur acceptor ⇌ L-alanine zwitterion + S-sulfanyl-[acceptor] | intracellular | 2.8.1.7 | MetaCyc_GJP4_756_MONOMER or MetaCyc_GJP4_1199_MONOMER | -
MNXR21811_i | 3 H2O + [DsrC] persulfide ⇌ HSO(3)(-) + a DsrC protein with an intramolecular disulfide bond | intracellular | 1.8.99.1 | MetaCyc_GJP4_2400_MONOMER | -
MNXR37478_i | a DsrC protein with an intramolecular disulfide bond + hydrogen sulfide ⇌ [DsrC] persulfide | intracellular | - | - | -
MNXR23192_i | H(+) + HSO(3)(-) ⇌ HSO(3)(-) | intracellular | - | - | -
MNXR63944_i | H(+) + thioredoxin disulfide + HSO(3)(-) + hydrogen sulfide ⇌ thioredoxin + trioxidosulfanidosulfate(1-) | intracellular | 2.8.1.- | MetaCyc_GJP4_191_MONOMER | -
MNXR8038_i: acetyl-phosphate ammonia:thioredoxin disulfide oxidoreductase(glycine-forming) | H(+) + thioredoxin + glycine + phosphate ⇌ thioredoxin disulfide + NH4(+) + H2O + acetyl phosphate(2-) | intracellular | 1.21.4.2 | MetaCyc_GJP4_2314_MONOMER or MetaCyc_GJP4_2315_MONOMER or MetaCyc_GJP4_2316_MONOMER or MetaCyc_GJP4_2321_MONOMER | -
MNXR8039_i: acetyl-phosphate trimethylamine:thioredoxin disulfide oxidoreductase(N,N,N-trimethylglycine-forming) | H(+) + thioredoxin + betaine + phosphate ⇌ thioredoxin disulfide + H2O + acetyl phosphate(2-) + trimethylamine | intracellular | 1.21.4.4 | MetaCyc_GJP4_2314_MONOMER or MetaCyc_GJP4_2315_MONOMER | -
MNXR8033_i: acetyl-phosphate methylamine:thioredoxin disulfide oxidoreductase(N-methylglycine-forming) | H(+) + thioredoxin + sarcosine + phosphate ⇌ thioredoxin disulfide + H2O + methylammonium + acetyl phosphate(2-) | intracellular | 1.21.4.3 | MetaCyc_GJP4_1718_MONOMER or MetaCyc_GJP4_1719_MONOMER or MetaCyc_GJP4_2314_MONOMER or MetaCyc_GJP4_2315_MONOMER | -
MNXR61355_i: pesudooxynicotine oxidase | H2O + dioxygen + pseudooxynicotine ⇌ 4-oxo-4-(pyridin-3-yl)butanal + hydrogen peroxide + methylammonium | intracellular | 1.4.3.24 | - | -
MNXR61357_i: 3-succinoylsemialdehyde-pyridine dehydrogenase | 2 H(+) + NADPH + 4-oxo-4-(pyridin-3-yl)butanoate ⇌ 4-oxo-4-(pyridin-3-yl)butanal + H2O + NADP(+) | intracellular | 1.2.1.83 | - | -
MNXR20965_i | H(+) + a 3-oxo-cis-Δ7-tetradecenoyl-[acp] + NADPH ⇌ a 3R-hydroxy cis Δ7-tetradecenoyl-[acp] + NADP(+) | intracellular | 1.1.1.100 | MetaCyc_GJP4_1100_MONOMER | -
MNXR20966_i | a 3R-hydroxy cis Δ7-tetradecenoyl-[acp] ⇌ a trans-Δ3-cis-Δ7-tetradecenoyl-[acp] + H2O | intracellular | 4.2.1.59 | - | -
MNXR64085_i | H(+) + a cis,cis-delta11,29-3-oxo-C48:2-[acp] + NADPH ⇌ a cis,cis-delta11,29-3-hydroxy C48:2-[acp] + NADP(+) | intracellular | 1.1.1.100 | MetaCyc_GJP4_1100_MONOMER | -
MNXR64074_i | H(+) + a cis,cis-delta21,39-3-oxo-C58:2-[acp] + NADPH ⇌ a cis,cis-delta21,39-3-hydroxyC58:2-[acp] + NADP(+) | intracellular | 1.1.1.100 | MetaCyc_GJP4_1100_MONOMER | -
MNXR64040_i | H(+) + a cis,cis-delta7,19-3-oxo-C38:2-[acp] + NADPH ⇌ a cis,cis-delta7,19-3-hydroxyC38:2-[acp] + NADP(+) | intracellular | 1.1.1.100 | MetaCyc_GJP4_1100_MONOMER | -
MNXR21510_i | H(+) + a 3-oxo-pimelyl-[acp] methyl ester + NADPH ⇌ a 3R-hydroxypimelyl-[acp] methyl ester + NADP(+) | intracellular | 1.1.1.100 | MetaCyc_GJP4_1100_MONOMER | -
MNXR64091_i | H(+) + a cis,cis-delta19,31-3-oxo-C50:2-[acp] + NADPH ⇌ a cis,cis-delta19,31-3-hydroxyC50:2-[acp] + NADP(+) | intracellular | 1.1.1.100 | MetaCyc_GJP4_1100_MONOMER | -
MNXR24442_i | NADPH + a 3-oxo-behenoyl-[acp] ⇌ NADP(+) + a (R)-3-hydroxybehenoyl-[acp] | intracellular | 1.1.1.100 | MetaCyc_GJP4_1100_MONOMER | -
MNXR64024_i | H(+) + a cis,cis-delta5,23-3-oxo-C42:2-[acp] + NADPH ⇌ a cis,cis-delta5,23-3-hydroxyC42:2-[acp] + NADP(+) | intracellular | 1.1.1.100 | MetaCyc_GJP4_1100_MONOMER | -
MNXR64017_i | H(+) + a cis,cis-delta15,33-3-oxo-C52:2-[acp] + NADPH ⇌ a cis,cis-delta15,33-3-hydroxy C52:2-[acp] + NADP(+) | intracellular | 1.1.1.100 | MetaCyc_GJP4_1100_MONOMER | -
MNXR64080_i | H(+) + a cis-delta5-3-oxo-C24:1-[acp] + NADPH ⇌ a cis-delta5-3-hydroxyC24:1-[acp] + NADP(+) | intracellular | 1.1.1.100 | MetaCyc_GJP4_1100_MONOMER | -
MNXR64056_i | H(+) + a cis,cis-delta7,25-3-oxo-C44:2-[acp] + NADPH ⇌ a cis,cis-delta7,25-3-hydroxyC44:2-[acp] + NADP(+) | intracellular | 1.1.1.100 | MetaCyc_GJP4_1100_MONOMER | -
MNXR62742_i | H(+) + NADPH + a 3-oxo-docosapentaenoyl [acp] ⇌ NADP(+) + 3R-hydroxy-docosapentaenoyl [acp] | intracellular | 1.1.1.100 | MetaCyc_GJP4_1100_MONOMER | -
MNXR20969_i | H(+) + a 3-oxo-cis-Δ9-hexadecenoyl-[acp] + NADPH ⇌ a 3R-hydroxy cis Δ9-hexadecenoyl-[acp] + NADP(+) | intracellular | 1.1.1.100 | MetaCyc_GJP4_1100_MONOMER | -
MNXR20970_i | a 3R-hydroxy cis Δ9-hexadecenoyl-[acp] ⇌ a trans-Δ3-cis-Δ9-hexadecenoyl-[acp] + H2O | intracellular | 4.2.1.59 | - | -
MNXR23864_i | H(+) + NADPH + a 3-oxo-hexanoyl-[acp] ⇌ an (R)-3-hydroxyhexanoyl-[acp] + NADP(+) | intracellular | 1.1.1.100 | MetaCyc_GJP4_1100_MONOMER | -
MNXR23865_i | H2O + a trans hex-2-enoyl-[acp] ⇌ an (R)-3-hydroxyhexanoyl-[acp] | intracellular | 4.2.1.59 | - | -
MNXR64086_i | H(+) + a cis-delta17-3-oxo-C36:1-[acp] + NADPH ⇌ a cis-delta17-3-hydroxyC36:1-[acp] + NADP(+) | intracellular | 1.1.1.100 | MetaCyc_GJP4_1100_MONOMER | -
MNXR62733_i | H(+) + NADPH + 3-oxo-eicosatrienoyl-CoA ⇌ NADP(+) + 3-hydroxy-eicosatrienoyl-CoA | intracellular | 1.1.1.100 | MetaCyc_GJP4_1100_MONOMER | -
MNXR23861_i | H(+) + NADPH + an acetoacetyl-[acp] ⇌ NADP(+) + a (R)-3-hydroxybutanoyl-[acp] | intracellular | 1.1.1.100 | MetaCyc_GJP4_1100_MONOMER | -
MNXR20006_i | H2O + a crotonyl-[acp] ⇌ a (R)-3-hydroxybutanoyl-[acp] | intracellular | 4.2.1.59 | - | -
MNXR64075_i | H(+) + a cis,cis-delta11,23-3-oxo-C42:2-[acp] + NADPH ⇌ a cis,cis-delta11,23-3-hydroxyC42:2-[acp] + NADP(+) | intracellular | 1.1.1.100 | MetaCyc_GJP4_1100_MONOMER | -
MNXR23874_i | H(+) + NADPH + a 3-oxo-dodecanoyl-[acp] ⇌ a (R)-3-hydroxydodecanoyl-[acp] + NADP(+) | intracellular | 1.1.1.100 | MetaCyc_GJP4_1100_MONOMER | -
MNXR23875_i | H2O + a trans dodec-2-enoyl-[acp] ⇌ a (R)-3-hydroxydodecanoyl-[acp] | intracellular | 4.2.1.59 | - | -
MNXR64058_i | H(+) + a cis,cis-delta5,17-3-oxo-C36:2-[acp] + NADPH ⇌ a cis,cis-delta5,17-3-hydroxyC36:2[acp] + NADP(+) | intracellular | 1.1.1.100 | MetaCyc_GJP4_1100_MONOMER | -
MNXR22677_i | H(+) + N-acetyl-L-2-aminoadipate 6-phosphate + NADPH ⇌ N-acetyl-L-2-aminoadipate semialdehyde + NADP(+) + phosphate | intracellular | - | MetaCyc_GJP4_2025_MONOMER | -
MNXR64025_i | H(+) + a cis,cis-delta17,35-3-oxo-C54:2-[acp] + NADPH ⇌ a cis,cis-delta17,35-3-hydroxyC54:2-[acp] + NADP(+) | intracellular | 1.1.1.100 | MetaCyc_GJP4_1100_MONOMER | -
MNXR23871_i | H(+) + NADPH + a 3-oxo-decanoyl-[acp] ⇌ NADP(+) + an (R)-3-hydroxydecanoyl-[acp] | intracellular | 1.1.1.100 | MetaCyc_GJP4_1100_MONOMER | -
MNXR20342_i | H2O + a trans-Δ2-decenoyl-[acp] ⇌ an (R)-3-hydroxydecanoyl-[acp] | intracellular | 4.2.1.59 | - | -
MNXR64037_i | H(+) + a cis,cis-delta9,21-3-oxo-C40:2-[acp] + NADPH ⇌ a cis,cis-delta9,21-3-hydroxyC40:2-[acp] + NADP(+) | intracellular | 1.1.1.100 | MetaCyc_GJP4_1100_MONOMER | -
MNXR23868_i | H(+) + NADPH + a 3-oxo-octanoyl-[acp] ⇌ a (R)-3-hydroxyoctanoyl-[acp] + NADP(+) | intracellular | 1.1.1.100 | MetaCyc_GJP4_1100_MONOMER | -
MNXR20007_i | H2O + a trans oct-2-enoyl-[acp] ⇌ a (R)-3-hydroxyoctanoyl-[acp] | intracellular | 4.2.1.59 | - | -
MNXR64011_i | H(+) + a cis,cis-delta13,31-3-oxo-C50:2-[acp] + NADPH ⇌ a cis,cis-delta13,31-3-hydroxy C50:2-[acp] + NADP(+) | intracellular | 1.1.1.100 | MetaCyc_GJP4_1100_MONOMER | -
MNXR23878_i | H(+) + NADPH + a 3-oxo-myristoyl-[acp] ⇌ NADP(+) + an (3R)-3-hydroxymyristoyl-[acp] | intracellular | 1.1.1.100 | MetaCyc_GJP4_1100_MONOMER | -
MNXR23879_i | H2O + a trans tetradec-2-enoyl-[acp] ⇌ an (3R)-3-hydroxymyristoyl-[acp] | intracellular | 4.2.1.59 | MetaCyc_GJP4_198_MONOMER | -
MNXR64052_i | H(+) + a cis-delta7-3-oxo-C26:1-[acp] + NADPH ⇌ a cis-delta7-3-hydroxyC26:1-[acp] + NADP(+) | intracellular | 1.1.1.100 | MetaCyc_GJP4_1100_MONOMER | -
MNXR64073_i | H(+) + a cis,cis-delta9,27-3-oxo-C46:2-[acp] + NADPH ⇌ a cis,cis-delta9,27-3-hydroxyC46:2-[acp] + NADP(+) | intracellular | 1.1.1.100 | MetaCyc_GJP4_1100_MONOMER | -
MNXR64065_i | H(+) + a cis,cis-delta15,27-3-oxo-C46:2-[acp] + NADPH ⇌ a cis,cis-delta15,27-3-hydroxyC46:2-[acp] + NADP(+) | intracellular | 1.1.1.100 | MetaCyc_GJP4_1100_MONOMER | -
MNXR64059_i | H(+) + a cis,cis-delta19,37-3-oxo-C56:2-[acp] + NADPH ⇌ a cis,cis-delta19,37-3-hydroxy-C56:2-[acp] + NADP(+) | intracellular | 1.1.1.100 | MetaCyc_GJP4_1100_MONOMER | -
MNXR64051_i | H(+) + a cis-delta15-3-oxo-C34:1-[acp] + NADPH ⇌ a cis-delta15-3-hydroxyC34:1-[acp] + NADP(+) | intracellular | 1.1.1.100 | MetaCyc_GJP4_1100_MONOMER | -
MNXR64039_i | H(+) + a cis-delta13-3-oxo-C32:1-[acp] + NADPH ⇌ a cis-delta13-3-hydroxyC32:1-[acp] + NADP(+) | intracellular | 1.1.1.100 | MetaCyc_GJP4_1100_MONOMER | -
MNXR23888_i | H(+) + a 3-oxo-petroslinoyl-[acp] + NADPH ⇌ a (R)-3-hydroxypetroselinoyl-[acp] + NADP(+) | intracellular | 1.1.1.100 | MetaCyc_GJP4_1100_MONOMER | -
MNXR19616_i | H(+) + NADPH + a 3-oxoacyl-[acp] ⇌ NADP(+) + a (3R)-3-hydroxyacyl-[acyl-carrier protein] | intracellular | 1.1.1.100 | MetaCyc_GJP4_1100_MONOMER | -
MNXR19611_i | H2O + a trans-2-enoyl-[acyl-carrier protein] ⇌ a (3R)-3-hydroxyacyl-[acyl-carrier protein] | intracellular | 4.2.1.59 | - | -
MNXR21506_i | H(+) + a 3-oxo-glutaryl-[acp] methyl ester + NADPH ⇌ a 3R-hydroxyglutaryl-[acp] methyl ester + NADP(+) | intracellular | 1.1.1.100 | - | -
MNXR62989_i | H(+) + NADPH + 3-oxo-docosapentaenoyl-CoA ⇌ NADP(+) + 3-hydroxy-docosapentaenoyl-CoA | intracellular | 1.1.1.100 | MetaCyc_GJP4_1100_MONOMER | -
MNXR1262_i | H(+) + cobalt-precorrin-6A + NADPH ⇌ cobalt-precorrin-6B + NADP(+) | intracellular | - | MetaCyc_GJP4_3329_MONOMER | -
MNXR17541_i | H(+) + S-adenosyl-L-homocysteine + cobalt-precorrin-7 ⇌ S-adenosyl-L-methionine + cobalt-precorrin-6B | intracellular | 2.1.1.- | - | -
MNXR4115_i | H(+) + precorrin-3A(7-) + S-adenosyl-L-homocysteine ⇌ S-adenosyl-L-methionine + precorrin-2(7-) | intracellular | 2.1.1.130 | - | -
MNXR63613_i | 4 H(+) + cobalt-precorrin-2 ⇌ precorrin-2(7-) + Co(2+) | intracellular | 4.99.1.3 | MetaCyc_GJP4_3328_MONOMER | -
MNXR6043_i | S-adenosyl-L-homocysteine + precorrin-2(7-) ⇌ S-adenosyl-L-methionine + precorrin-1(8-) | intracellular | 2.1.1.107 | MetaCyc_GJP4_3326_MONOMER | -
MNXR5475_i: S-adenosyl-L-methionine:uroporphyrinogen-III C-methyltransferase | H(+) + S-adenosyl-L-homocysteine + precorrin-1(8-) ⇌ S-adenosyl-L-methionine + uroporphyrinogen III(8-) | intracellular | 2.1.1.107 | MetaCyc_GJP4_3324_MONOMER | -
MNXR9219_i | 2 H(+) + S-adenosyl-L-methionine + cobalt-precorrin-7 ⇌ CO(2) + S-adenosyl-L-homocysteine + cobalt-precorrin-8x | intracellular | 2.1.1.196 | - | -
MNXR37818_i | cobalt-precorrin-8x ⇌ cobyrinate | intracellular | - | MetaCyc_GJP4_3336_MONOMER | -
MNXR63614_i | 2 H2O + 2 ATP + 2 L-glutamine zwitterion + cobyrinate ⇌ 3 H(+) + 2 ADP + 2 L-glutamate + 2 phosphate + cob(II)yrinic acid a,c diamide(4-) | intracellular | 6.3.5.11 | MetaCyc_GJP4_3340_MONOMER | -
MNXR62101_i | 3 H(+) + flavin mononucleotide + 2 cob(I)yrinate a,c-diamide ⇌ FMNH2 + 2 cob(II)yrinic acid a,c diamide(4-) | intracellular | 1.16.8.1 | - | -
MNXR37935_i | a 5,10-methylene-tetrahydrofolate + ATP + L-glutamate ⇌ a 5,10-methylene-tetrahydrofolate + ADP + phosphate | intracellular | 6.3.2.17 | MetaCyc_GJP4_3191_MONOMER | -
MNXR37110_i | ATP + an N10-formyl-tetrahydrofolate + L-glutamate ⇌ ADP + an N10-formyl-tetrahydrofolate + phosphate | intracellular | 6.3.2.17 | MetaCyc_GJP4_3191_MONOMER | -
MNXR22733_i | 5,10-methenyl-tetrahydropteroyl-[γ-Glu](n) + H2O ⇌ an N10-formyl-tetrahydrofolate | intracellular | 3.5.4.9 | MetaCyc_GJP4_720_MONOMER or MetaCyc_GJP4_721_MONOMER | -
MNXR63001_i | L-glutamate + N-acetylglutaminylglutamine amide ⇌ L-glutamine zwitterion + N-acetylglutaminylglutamine | intracellular | - | MetaCyc_GJP4_1106_MONOMER or MetaCyc_GJP4_3012_MONOMER | -
MNXR35949_i | H2O + a glutathione-toxin conjugate ⇌ a [Cys-Gly]-S-conjugate + L-glutamate | intracellular | 3.4.19.9 | MetaCyc_GJP4_1463_MONOMER | -
MNXR61748_i | a peptide + L-glutamate ⇌ a L-glutamyl peptide + H2O | intracellular | 3.4.11.7 | MetaCyc_GJP4_2136_MONOMER | -
MNXR37816_i | H(+) + S-adenosyl-L-methionine + cobalt-precorrin-3 ⇌ S-adenosyl-L-homocysteine + cobalt-precorrin-4 | intracellular | 2.1.1.131 | - | -
MNXR37817_i | S-adenosyl-L-homocysteine + cobalt-precorrin-5A ⇌ S-adenosyl-L-methionine + cobalt-precorrin-4 | intracellular | 2.1.1.133 | MetaCyc_GJP4_3332_MONOMER | -
MNXR37815_i | H(+) + S-adenosyl-L-homocysteine + cobalt-precorrin-3 ⇌ S-adenosyl-L-methionine + cobalt-precorrin-2 | intracellular | 2.1.1.151 | - | -
MNXR19362_i: S-Adenosyl-L-methionine:unsaturated-phospholipid methyltransferase (cyclizing) | H(+) + S-adenosyl-L-homocysteine + a phospholipid cyclopropane fatty acid ⇌ a phospholipid olefinic fatty acid + S-adenosyl-L-methionine | intracellular | 2.1.1.79 | MetaCyc_GJP4_249_MONOMER | -
MNXR59168_i: S-adenosyl-L-methionine:tRNA 5-methylaminomethyl-2-thiouridine methyltransferase | H(+) + S-adenosyl-L-homocysteine + tRNA containing 5-methylaminomethyl-2-thiouridylate ⇌ S-adenosyl-L-methionine + a tRNA containing 5-aminomethyl-2-thiouridine | intracellular | 2.1.1.61 | MetaCyc_GJP4_1201_MONOMER | -
MNXR20781_i | S-adenosyl-L-methionine + an inactive ribonucleoside triphosphate reductase ⇌ an active ribonucleoside triphosphate reductase + 5'-deoxyadenosine + L-methionine zwitterion | intracellular | 1.97.1.- | MetaCyc_GJP4_166_MONOMER | -
MNXR61744_i | H2O + a protein with N-terminal methionine ⇌ L-methionine zwitterion + a peptide | intracellular | 3.4.11.18 | MetaCyc_GJP4_141_MONOMER or MetaCyc_GJP4_1574_MONOMER | -
MNXR63596_i | thioredoxin + a protein-L-methionine-(S)-S-oxide ⇌ thioredoxin disulfide + H2O + L-methionine zwitterion | intracellular | 1.8.4.11 | MetaCyc_GJP4_2150_MONOMER | -
MNXR61474_i | thioredoxin + a protein-L-methionine-(R)-S-oxide ⇌ thioredoxin disulfide + H2O + L-methionine zwitterion | intracellular | 1.8.4.12 | MetaCyc_GJP4_2150_MONOMER | -
MNXR24120_i | 2 H(+) + an epoxyqueuosine34 in tRNA + adenine + L-methionine zwitterion ⇌ a 7-aminomethyl-7-deazaguanosine34 in tRNA + S-adenosyl-L-methionine | intracellular | 2.4.99.17 | MetaCyc_GJP4_2773_MONOMER | -
MNXR63854_i | 7-ammoniomethyl-7-deazaguanine + a guanine34 in tRNA ⇌ a 7-aminomethyl-7-deazaguanosine34 in tRNA + guanine | intracellular | 2.4.2.29 | - | -
MNXR24172_i | H2O + guanosine ⇌ aldehydo-D-ribose + guanine | intracellular | 3.2.2.1 | - | -
MNXR62118_i | H(+) + ADP + D-ribose 5-phosphate ⇌ aldehydo-D-ribose + ATP | intracellular | 2.7.1.15 | MetaCyc_GJP4_373_MONOMER | -
MNXR24255_i | beta-D-ribose ⇌ aldehydo-D-ribose | intracellular | - | - | -
MNXR5507_i | H2O + cytidine ⇌ aldehydo-D-ribose + cytosine | intracellular | 3.2.2.- | - | -
MNXR6175_i | H2O + uridine ⇌ uracil + aldehydo-D-ribose | intracellular | 3.2.2.3 | - | -
MNXR20082_i | H2O + adenosine ⇌ adenine + aldehydo-D-ribose | intracellular | 3.2.2.7 | - | -
MNXR22786_i | H(+) + ribose-1-arsenate + dihydrolipoate ⇌ lipoate + aldehydo-D-ribose + arsenite(1-) | intracellular | - | MetaCyc_GJP4_1753_MONOMER | -
MNXR24028_i | H2O + arsenite(1-) + an oxidized glutaredoxin ⇌ a reduced glutaredoxin + arsenate(2-) | intracellular | 1.20.4.1 | MetaCyc_GJP4_1753_MONOMER | -
MNXR37677_i | purine ribonucleoside + arsenate(2-) ⇌ ribose-1-arsenate + purine nucleobase | intracellular | 2.4.2.1 | MetaCyc_GJP4_1142_MONOMER | -
RXN-14029 | a purine 2'-deoxyribonucleoside: + phosphate ⇌ purine nucleobase + 2-deoxy-alpha-D-ribose 1-phosphate(2-) | intracellular | - | MetaCyc_GJP4_1142_MONOMER | -
MNXR37237_i | purine ribonucleoside + phosphate ⇌ alpha-D-ribose 1-phosphate(2-) + purine nucleobase | intracellular | 2.4.2.1 | MetaCyc_GJP4_1142_MONOMER | -
MNXR62083_i | H(+) + pyrimidine nucleoside + phosphate ⇌ alpha-D-ribose 1-phosphate(2-) + pyrimidine nucleobase | intracellular | 2.4.2.2 | MetaCyc_GJP4_1143_MONOMER | -
MNXR62751_i | H2O + a [lipoyl-carrier protein] N6-lipoyl-L-lysine ⇌ lipoate + lipoylprotein | intracellular | 3.5.1.- | - | -
MNXR62752_i | a [lipoyl-carrier protein] N6-lipoyl-L-lysine + glycine cleavage system lipoyl carrier ⇌ a [glycine-cleavage complex H protein] N6-lipoyl-L-lysine + lipoylprotein | intracellular | 2.3.1.200 | - | -
MNXR20389_i | glycine + a [glycine-cleavage complex H protein] N6-lipoyl-L-lysine ⇌ a [glycine-cleavage complex H protein] N6-aminomethyldihydrolipoyl-L-lysine + CO(2) | intracellular | 1.4.4.2 | - | -
MNXR22886_i | H(+) + 3-methyl-2-oxobutanoate ⇌ CO(2) + isobutyraldehyde | intracellular | 4.1.1.72 | - | -
MNXR62640_i | 2 H(+) + 2-Methyl-4-amino-5-hydroxymethylpyrimidine diphosphate + 2-(2-carboxy-4-methylthiazol-5-yl)ethyl phosphate ⇌ diphosphate(3-) + CO(2) + thiamine(1+) monophosphate(2-) | intracellular | 2.5.1.3 | MetaCyc_GJP4_1579_MONOMER | -
MNXR11510_i | 2 H(+) + urea-1-carboxylate + ADP + phosphate ⇌ urea + CO(2) + H2O + ATP | intracellular | 6.3.4.6 | - | -
MNXR55115_i | H(+) + H(+) + 3-ureido-isobutyrate + H2O ⇌ CO(2) + NH4(+) + (R)-3-aminoisobutyric acid zwitterion | intracellular | 3.5.1.6 | - | -
MNXR62871_i | H(+) + 3-oxo monocarboxylic acid ⇌ CO(2) + methyl ketone | intracellular | 4.1.1.- | - | -
MNXR63219_i | H(+) + a 2(R)-hydroperoxy fatty acid ⇌ CO(2) + H2O + fatty aldehyde | intracellular | - | - | -
MNXR731_i: R03758 | 2 H(+) + L-2-amino-3-oxobutanoate ⇌ ammonioacetone + CO(2) | intracellular | 1.1.1.103 | - | -
MNXR8746_i: 4-hydroxyphenylacetate carboxy-lyase | H(+) + 4-hydroxyphenylacetate ⇌ CO(2) + 4-methylphenol | intracellular | 4.1.1.83 | MetaCyc_GJP4_223_MONOMER or MetaCyc_GJP4_224_MONOMER | -
MNXR16285_i: N-carbamoyl-L-amino acid amidohydrolase | CO(2) + NH4(+) + an L-amino acid ⇌ N-carbamoyl-L-amino acid + H2O | intracellular | 3.5.1.87 | MetaCyc_GJP4_2018_MONOMER | -
MNXR19607_i | 2 H(+) + a [2-oxoglutarate dehydrogenase E2 protein] N6-lipoyl-L-lysine + 2-oxoglutarate ⇌ a [2-oxoglutarate dehydrogenase E2 protein] N6-S-succinyldihydrolipoyl-L-lysine + CO(2) | intracellular | 1.2.4.2 | MetaCyc_GJP4_1996_MONOMER | -
MNXR63852_i | H(+) + a [2-oxoglutarate dehydrogenase E2 protein] N6-dihydrolipoyl-L-lysine + succinyl-CoA ⇌ CoA + a [2-oxoglutarate dehydrogenase E2 protein] N6-S-succinyldihydrolipoyl-L-lysine | intracellular | 2.3.1.61 | - | -
MNXR4550_i: pyruvate carboxy-lyase (acetaldehyde-forming) | H(+) + pyruvate ⇌ CO(2) + acetaldehyde | intracellular | 4.1.1.1, 4.1.1.7, 4.1.1.72, 4.1.1.74, 4.1.1.82 | MetaCyc_GJP4_1996_MONOMER | -
MNXR8202_i: fluoroacetaldehyde:L-threonine aldehydetransferase | 4-fluoro-L-threonine zwitterion + acetaldehyde ⇌ L-threonine zwitterion + fluoroacetaldehyde | intracellular | 2.2.1.8 | - | -
MNXR21689_i | fluoroacetaldehyde + glycerone phosphate ⇌ 5-fluoro-5-deoxy-d-ribulose-1-phosphate | intracellular | - | - | -